Glycerophospholipid metabolism in Escherichia coli KTE103 (part 2 of 2)
Subsystem of AGORA2 Escherichia coli KTE103, a genome-scale metabolic model of Escherichia coli KTE103, version 2.01. It holds 203 reactions and 72 genes.

- H+ + Phosphatidylserine (14-methyl-hexadecanoyl, anteiso-C17) → CO2 + Phosphatidylethanolamine (14-methyl-hexadecanoyl, anteiso-C17) in the cytosol. anteisoheptadecanoyl-phosphatidylserine decarboxylase (EC 4.1.1.65), encoded by A1WQ_RS22200. MetaNetX MNXR28690.
- Glycerol 3-phosphate + H+ + fa1coa,Iso-C14:0 CoA Isotetradecanoyl-CoA → 1-isotetradecanoyl-sn-glycerol 3-phosphate (12-methyl-tridecanoyl, iso-C14) + CoA in the cytosol. isotetradecanoyl-glycerol-3-phosphate O-acyltransferase (EC 2.3.1.15), encoded by (A1WQ_RS22815 or WP_001272796.1) or (A1WQ_RS04690 and A1WQ_RS15670). MetaNetX MNXR28664.
- 1-isotetradecanoyl-sn-glycerol 3-phosphate (12-methyl-tridecanoyl, iso-C14) + fa1coa,Iso-C14:0 CoA Isotetradecanoyl-CoA → CoA + H+ + 1,2-diisotetradecanoyl-sn-glycerol 3-phosphate (12-methyl-tridecanoyl, iso-C14) in the cytosol. isotetradecanoyl-1-acylglycerol-3-phosphate O-acyltransferase (EC 2.3.1.51), encoded by WP_000965722.1 or A1WQ_RS04880. MetaNetX MNXR28673.
- CTP + H+ + 1,2-diisotetradecanoyl-sn-glycerol 3-phosphate (12-methyl-tridecanoyl, iso-C14) → CDP-1,2-diisotetradecanoylglycerol (12-methyl-tridecanoyl, iso-C14) + Diphosphate in the cytosol. isotetradecanoyl-phosphatidate cytidylyltransferase (EC 2.7.7.41), encoded by A1WQ_RS13645 or WP_000922446.1 or A1WQ_RS20060. MetaNetX MNXR80503.
- CDP-1,2-diisotetradecanoylglycerol (12-methyl-tridecanoyl, iso-C14) + Glycerol 3-phosphate → CMP + H+ + Phosphatidylglycerophosphate (12-methyltridecanoyl, iso-C14) in the cytosol. isotetradecanoyl-CDPdiacylglycerolsn-glycerol-3-phosphate 3-phosphatidyltransferase (EC 2.7.8.5), encoded by A1WQ_RS11345 or WP_001160187.1 or A1WQ_RS13650. MetaNetX MNXR28718.
- H2O + Phosphatidylglycerophosphate (12-methyltridecanoyl, iso-C14) → Phosphatidylglycerol (12-methyltridecanoyl, iso-C14) + phosphate in the cytosol. isotetradecanoyl-Phosphatidylglycerophosphate phosphohydrolase (EC 3.1.3.27), encoded by (WP_000154044.1 or A1WQ_RS19115) or (WP_001256538.1 or A1WQ_RS14410). MetaNetX MNXR28724.
- CDP-1,2-diisotetradecanoylglycerol (12-methyl-tridecanoyl, iso-C14) + L-serine → CMP + H+ + Phosphatidylserine (12-methyl-tridecanoyl, iso-C14) in the cytosol. isotetradecanoyl-CDPdiacylglycerol-serine O-phosphatidyltransferase (EC 2.7.8.8), encoded by A1WQ_RS07150. MetaNetX MNXR28685.
- H+ + Phosphatidylserine (12-methyl-tridecanoyl, iso-C14) → CO2 + Phosphatidylethanolamine (12-methyl-tridecanoyl, iso-C14) in the cytosol. isotetradecanoyl-phosphatidylserine decarboxylase (EC 4.1.1.65), encoded by A1WQ_RS22200. MetaNetX MNXR28691.
- Glycerol 3-phosphate + H+ + fa3coa,Iso-C15:0 CoA Isopentadecanoyl-CoA → 1-isopentadecanoyl-sn-glycerol 3-phosphate (13-methyl-tetradecanoyl, iso-C15) + CoA in the cytosol. isopentadecanoyl-glycerol-3-phosphate O-acyltransferase (EC 2.3.1.15), encoded by (WP_001272796.1 or A1WQ_RS22815) or (A1WQ_RS04690 and A1WQ_RS15670). MetaNetX MNXR28665.
- 1-isopentadecanoyl-sn-glycerol 3-phosphate (13-methyl-tetradecanoyl, iso-C15) + fa3coa,Iso-C15:0 CoA Isopentadecanoyl-CoA → CoA + H+ + 1,2-diisopentadecanoyl-sn-glycerol 3-phosphate (13-methyl-tetradecanoyl, iso-C15) in the cytosol. isopentadecanoyl-1-acylglycerol-3-phosphate O-acyltransferase (EC 2.3.1.51), encoded by A1WQ_RS04880 or WP_000965722.1. MetaNetX MNXR28674.
- CTP + H+ + 1,2-diisopentadecanoyl-sn-glycerol 3-phosphate (13-methyl-tetradecanoyl, iso-C15) → CDP-1,2-diisopentadecanoylglycerol (13-methyl-tetradecanoyl, iso-C15) + Diphosphate in the cytosol. isopentadecanoyl-phosphatidate cytidylyltransferase (EC 2.7.7.41), encoded by A1WQ_RS20060 or A1WQ_RS13645 or WP_000922446.1. MetaNetX MNXR80504.
- CDP-1,2-diisopentadecanoylglycerol (13-methyl-tetradecanoyl, iso-C15) + Glycerol 3-phosphate → CMP + H+ + Phosphatidylglycerophosphate (13-methyltetradecanoyl, iso-C15) in the cytosol. isopentadecanoyl-CDPdiacylglycerolsn-glycerol-3-phosphate 3-phosphatidyltransferase (EC 2.7.8.5), encoded by A1WQ_RS11345 or A1WQ_RS13650 or WP_001160187.1. MetaNetX MNXR28719.
- H2O + Phosphatidylglycerophosphate (13-methyltetradecanoyl, iso-C15) → Phosphatidylglycerol (13-methyltetradecanoyl, iso-C15) + phosphate in the cytosol. isopentadecanoyl-Phosphatidylglycerophosphate phosphohydrolase (EC 3.1.3.27), encoded by (WP_000154044.1 or A1WQ_RS19115) or (A1WQ_RS14410 or WP_001256538.1). MetaNetX MNXR28725.
- CDP-1,2-diisopentadecanoylglycerol (13-methyl-tetradecanoyl, iso-C15) + L-serine → CMP + H+ + Phosphatidylserine (13-methyl-tetradecanoyl, iso-C15) in the cytosol. isopentadecanoyl-CDPdiacylglycerol-serine O-phosphatidyltransferase (EC 2.7.8.8), encoded by A1WQ_RS07150. MetaNetX MNXR28686.
- H+ + Phosphatidylserine (13-methyl-tetradecanoyl, iso-C15) → CO2 + Phosphatidylethanolamine (13-methyl-tetradecanoyl, iso-C15) in the cytosol. isopentadecanoyl-phosphatidylserine decarboxylase (EC 4.1.1.65), encoded by A1WQ_RS22200. MetaNetX MNXR28692.
- Glycerol 3-phosphate + H+ + fa6coa,Iso-C16:0 CoA Isohexadecanoyl-CoA → 1-isohexadecanoyl-sn-glycerol 3-phosphate (14-methyl-pentadecanoyl, iso-C16) + CoA in the cytosol. isohexadecanoyl-glycerol-3-phosphate O-acyltransferase (EC 2.3.1.15), encoded by (WP_001272796.1 or A1WQ_RS22815) or (A1WQ_RS15670 and A1WQ_RS04690). MetaNetX MNXR28667.
- 1-isohexadecanoyl-sn-glycerol 3-phosphate (14-methyl-pentadecanoyl, iso-C16) + fa6coa,Iso-C16:0 CoA Isohexadecanoyl-CoA → CoA + H+ + 1,2-diisohexadecanoyl-sn-glycerol 3-phosphate (14-methyl-pentadecanoyl, iso-C16) in the cytosol. isohexadecanoyl-1-acylglycerol-3-phosphate O-acyltransferase (EC 2.3.1.51), encoded by WP_000965722.1 or A1WQ_RS04880. MetaNetX MNXR28676.
- CTP + H+ + 1,2-diisohexadecanoyl-sn-glycerol 3-phosphate (14-methyl-pentadecanoyl, iso-C16) → CDP-1,2-diisohexadecanoylglycerol (14-methyl-pentadecanoyl, iso-C16) + Diphosphate in the cytosol. isohexadecanoyl-phosphatidate cytidylyltransferase (EC 2.7.7.41), encoded by WP_000922446.1 or A1WQ_RS13645 or A1WQ_RS20060. MetaNetX MNXR80506.
- CDP-1,2-diisohexadecanoylglycerol (14-methyl-pentadecanoyl, iso-C16) + Glycerol 3-phosphate → CMP + H+ + Phosphatidylglycerophosphate (14-methylpentadecanoyl, iso-C16) in the cytosol. isohexadecanoyl-CDPdiacylglycerolsn-glycerol-3-phosphate 3-phosphatidyltransferase (EC 2.7.8.5), encoded by A1WQ_RS11345 or A1WQ_RS13650 or WP_001160187.1. MetaNetX MNXR28721.
- H2O + Phosphatidylglycerophosphate (14-methylpentadecanoyl, iso-C16) → Phosphatidylglycerol (14-methylpentadecanoyl, iso-C16) + phosphate in the cytosol. isohexadecanoyl-Phosphatidylglycerophosphate phosphohydrolase (EC 3.1.3.27), encoded by (WP_000154044.1 or A1WQ_RS19115) or (WP_001256538.1 or A1WQ_RS14410). MetaNetX MNXR28727.
- CDP-1,2-diisohexadecanoylglycerol (14-methyl-pentadecanoyl, iso-C16) + L-serine → CMP + H+ + Phosphatidylserine (14-methyl-pentadecanoyl, iso-C16) in the cytosol. isohexadecanoyl-CDPdiacylglycerol-serine O-phosphatidyltransferase (EC 2.7.8.8), encoded by A1WQ_RS07150. MetaNetX MNXR28688.
- H+ + Phosphatidylserine (14-methyl-pentadecanoyl, iso-C16) → CO2 + Phosphatidylethanolamine (14-methyl-pentadecanoyl, iso-C16) in the cytosol. isohexadecanoyl-phosphatidylserine decarboxylase (EC 4.1.1.65), encoded by A1WQ_RS22200. MetaNetX MNXR28694.
- Glycerol 3-phosphate + fa11coa, Iso-C17:0 CoA Isoheptadecanoyl-CoA → 1-isoheptadecanoyl-sn-glycerol 3-phosphate (15-methyl-hexadecanoyl, iso-C17) + CoA in the cytosol. isoheptadecanoyl-glycerol-3-phosphate O-acyltransferase (EC 2.3.1.15), encoded by (A1WQ_RS22815 or WP_001272796.1) or (A1WQ_RS15670 and A1WQ_RS04690). MetaNetX MNXR28662.
- 1-isoheptadecanoyl-sn-glycerol 3-phosphate (15-methyl-hexadecanoyl, iso-C17) + fa11coa, Iso-C17:0 CoA Isoheptadecanoyl-CoA → CoA + 1,2-diisoheptadecanoyl-sn-glycerol 3-phosphate (15-methyl-hexadecanoyl, iso-C17) in the cytosol. isoheptadecanoyl-1-acylglycerol-3-phosphate O-acyltransferase (EC 2.3.1.51), encoded by A1WQ_RS04880 or WP_000965722.1. MetaNetX MNXR28672.
- CTP + H+ + 1,2-diisoheptadecanoyl-sn-glycerol 3-phosphate (15-methyl-hexadecanoyl, iso-C17) → CDP-1,2-diisoheptadecanoylglycerol (15-methyl-hexadecanoyl, iso-C17) + Diphosphate in the cytosol. isoheptadecanoyl-phosphatidate cytidylyltransferase (EC 2.7.7.41), encoded by WP_000922446.1 or A1WQ_RS13645 or A1WQ_RS20060. MetaNetX MNXR80501.
- CDP-1,2-diisoheptadecanoylglycerol (15-methyl-hexadecanoyl, iso-C17) + Glycerol 3-phosphate → CMP + H+ + Phosphatidylglycerophosphate (15-methyl-hexadecanoyl, iso-C17) in the cytosol. isoheptadecanoyl-CDPdiacylglycerolsn-glycerol-3-phosphate 3-phosphatidyltransferase (EC 2.7.8.5), encoded by A1WQ_RS11345 or WP_001160187.1 or A1WQ_RS13650. MetaNetX MNXR28716.
- H2O + Phosphatidylglycerophosphate (15-methyl-hexadecanoyl, iso-C17) → Phosphatidylglycerol (15-methyl-hexadecanoyl, iso-C17) + phosphate in the cytosol. isoheptadecanoyl-Phosphatidylglycerophosphate phosphohydrolase (EC 3.1.3.27), encoded by (A1WQ_RS19115 or WP_000154044.1) or (A1WQ_RS14410 or WP_001256538.1). MetaNetX MNXR28722.
- CDP-1,2-diisoheptadecanoylglycerol (15-methyl-hexadecanoyl, iso-C17) + L-serine → CMP + H+ + Phosphatidylserine (15-methyl-hexadecanoyl, iso-C17) in the cytosol. isoheptadecanoyl-CDPdiacylglycerol-serine O-phosphatidyltransferase (EC 2.7.8.8), encoded by A1WQ_RS07150. MetaNetX MNXR28683.
- H+ + Phosphatidylserine (15-methyl-hexadecanoyl, iso-C17) → CO2 + Phosphatidylethanolamine (15-methyl-hexadecanoyl, iso-C17) in the cytosol. isoheptadecanoyl-phosphatidylserine decarboxylase (EC 4.1.1.65), encoded by A1WQ_RS22200. MetaNetX MNXR28689.
- Glycerol 3-phosphate + NAD+ ⇌ Dihydroxyacetone phosphate + H+ + NADH in the cytosol. Glycerol-3-Phosphate Dehydrogenase (NAD) (EC 1.1.1.94), encoded by A1WQ_RS02105 or A1WQ_RS02105. MetaNetX MNXR2438.
- Acyl coenzyme A + Dihydroxyacetone phosphate ⇌ 1-acylglycerone 3-phosphate(2-) + CoA + H+ in the cytosol. Acyl-CoA:glycerone-phosphate O-acyltransferase, encoded by A1WQ_RS22965 or WP_001122777.1.
- Glycerol 3-phosphate + NADP+ → Dihydroxyacetone phosphate + H+ + NADPH in the cytosol. glycerol-3-phosphate dehydrogenase (NADP) (EC 1.1.1.94), encoded by A1WQ_RS02105 or A1WQ_RS02105. Rhea 11099; KEGG R00844; MetaNetX MNXR99877.
- Glycerol 3-phosphate + Ubiquinone-8 → Dihydroxyacetone phosphate + Ubiquinol-8 in the cytosol. glycerol-3-phosphate dehydrogenase (ubiquinone-8) (EC 1.1.99.5), encoded by (A1WQ_RS03015 or WP_000448136.1) or ((A1WQ_RS09370 or WP_000857257.1) and (A1WQ_RS09365 or WP_001209929.1)). MetaNetX MNXR69074.
- Glycerol 3-phosphate + Menaquinone 8 → Dihydroxyacetone phosphate + Menaquinol 8 in the cytosol. glycerol-3-phosphate dehydrogenase (menaquinone-8) (EC 1.1.99.5), encoded by (WP_000448136.1 or A1WQ_RS03015) or ((A1WQ_RS09370 or WP_000857257.1) and (WP_001209929.1 or A1WQ_RS09365)). MetaNetX MNXR26706.
- 2-Demethylmenaquinone 8 + Glycerol 3-phosphate → 2-Demethylmenaquinol 8 + Dihydroxyacetone phosphate in the cytosol. glycerol-3-phosphate dehydrogenase (demethylmenaquinone-8) (EC 1.1.99.5), encoded by (A1WQ_RS03015 or WP_000448136.1) or ((WP_001209929.1 or A1WQ_RS09365) and (WP_000857257.1 or A1WQ_RS09370)). MetaNetX MNXR69075.
- FAD + Glycerol 3-phosphate → Dihydroxyacetone phosphate + FADH2 in the cytosol. glycerol 3 phosphate dehydrogenase FAD irreversible, encoded by (A1WQ_RS09365 or WP_001209929.1) or (WP_000448136.1 or A1WQ_RS03015) or (WP_000857257.1 or A1WQ_RS09370).
- CDP-1,2-ditetradecanoylglycerol + L-serine → CMP + H+ + phosphatidylserine (ditetradecanoyl, n-C14:0) in the cytosol. Phosphatidylserine syntase (n-C14:0) (EC 2.7.8.8), encoded by A1WQ_RS07150. MetaNetX MNXR69813.
- H+ + phosphatidylserine (ditetradecanoyl, n-C14:0) → CO2 + phosphatidylethanolamine (ditetradecanoyl, n-C14:0) in the cytosol. Phosphatidylserine decarboxylase (n-C14:0) (EC 4.1.1.65), encoded by A1WQ_RS22200. MetaNetX MNXR69802.
- N-Acyl-L-amino acid + H2O ⇌ R total + H+ + L-2-Amino acid in the cytosol. N-Acyl-L-amino-acid amidohydrolase, encoded by WP_001277801.1.
- ATP + CoA + Pimelate → AMP + Pimeloyl-CoA + Diphosphate in the cytosol. 6-carboxyhexanoate-CoA ligase (EC 6.2.1.14), no gene assigned. MetaNetX MNXR1141.
- 1,2-Diacyl-sn-glycerol (didodecanoyl, n-C12:0) + ATP → ADP + H+ + 1,2-didodecanoyl-sn-glycerol 3-phosphate in the cytosol. diacylglycerol kinase (n-C12:0) (EC 2.7.1.107), encoded by A1WQ_RS22810 or WP_000002907.1. MetaNetX MNXR94179.
- 1,2-Diacyl-sn-glycerol (ditetradecanoyl, n-C14:0) + ATP → ADP + H+ + 1,2-ditetradecanoyl-sn-glycerol 3-phosphate in the cytosol. diacylglycerol kinase (n-C14:0) (EC 2.7.1.107), encoded by A1WQ_RS22810 or WP_000002907.1. MetaNetX MNXR94180.
- 1,2-Diacyl-sn-glycerol (ditetradec-7-enoyl, n-C14:1) + ATP → ADP + H+ + 1,2-ditetradec-7-enoyl-sn-glycerol 3-phosphate in the cytosol. diacylglycerol kinase (n-C14:1) (EC 2.7.1.107), encoded by A1WQ_RS22810 or WP_000002907.1. MetaNetX MNXR94181.
- 1,2-Diacyl-sn-glycerol (dihexadecanoyl, n-C16:0) + ATP → ADP + H+ + 1,2-dihexadecanoyl-sn-glycerol 3-phosphate in the cytosol. diacylglycerol kinase (n-C16:0) (EC 2.7.1.107), encoded by A1WQ_RS22810 or WP_000002907.1. MetaNetX MNXR82117.
- 1,2-Diacyl-sn-glycerol (dihexadec-9-enoyl, n-C16:1) + ATP → ADP + H+ + 1,2-dihexadec-9-enoyl-sn-glycerol 3-phosphate in the cytosol. diacylglycerol kinase (n-C16:1) (EC 2.7.1.107), encoded by WP_000002907.1 or A1WQ_RS22810. MetaNetX MNXR94182.
- 1,2-Diacyl-sn-glycerol (dioctadecanoyl, n-C18:0) + ATP → ADP + H+ + 1,2-dioctadecanoyl-sn-glycerol 3-phosphate in the cytosol. diacylglycerol kinase (n-C18:0) (EC 2.7.1.107), encoded by WP_000002907.1 or A1WQ_RS22810. MetaNetX MNXR94183.
- 1,2-Diacyl-sn-glycerol (dioctadec-11-enoyl, n-C18:1) + ATP → ADP + H+ + 1,2-dioctadec-11-enoyl-sn-glycerol 3-phosphate in the cytosol. diacylglycerol kinase (n-C18:1) (EC 2.7.1.107), encoded by A1WQ_RS22810 or WP_000002907.1. MetaNetX MNXR94184.
- (2-Aminoethyl)phosphonate + CTP + H+ → CMP-2-aminoethylphosphonate + Diphosphate in the cytosol. Ethanolamine-Phosphate Cytidylyltransferase (EC 2.7.7.14), encoded by A1WQ_RS17830.
- sn-Glycero-3-phosphocholine + H2O → Choline + Glycerol 3-phosphate + H+ in the cytosol. Glycerophosphodiester Phosphodiesterase (Glycerophosphocholine) (EC 3.1.4.2, 3.1.4.46), encoded by (WP_000073599.1 or A1WQ_RS02920 or WP_000779100.1) or A1WQ_RS09380. Rhea 16064; KEGG R01030; MetaNetX MNXR100410.
- Choline + NADP+ ⇌ betaine aldehyde + H+ + NADPH in the cytosol. Choline dehydrogenase (NADP), encoded by WP_001301151.1 or WP_000061766.1 or A1WQ_RS02205 or A1WQ_RS19540 or A1WQ_RS21665 or WP_000741518.1 or A1WQ_RS27265 or WP_001058802.1 or A1WQ_RS13315 or A1WQ_RS14655.
- cholesterol + Phosphatidylcholine → lysophosphatidylcholine + cholesterol ester in the cytosol. Phosphatidylcholine:Sterol O-Acyltransferase (EC 2.3.1.43), encoded by WP_000118826.1 or A1WQ_RS17180. Rhea 21207; KEGG R02114.
- 2-Acyl-Sn-Glycero-3-Phosphocholine ⇌ lysophosphatidylcholine in the cytosol. Lysolecithin 2,3-acylmutase, encoded by A1WQ_RS04185 or WP_000071134.1.
- 1,2-Dianteisoheptadecanoyl-sn-glycerol + ATP → ADP + H+ + 1,2-dianteisoheptadecanoyl-sn-glycerol 3-phosphate (14-methyl-hexadecanoyl, anteiso-C17) in the cytosol. anteisoheptadecanoyl-Diacylglycerol kinase (EC 2.7.1.107), encoded by WP_000002907.1 or A1WQ_RS22810. MetaNetX MNXR28711.
- 1,2-Dianteisopentadecanoyl-sn-glycerol + ATP → ADP + H+ + 1,2-dianteisopentadecanoyl-sn-glycerol 3-phosphate (12-methyl-tetradecanoyl, anteiso-C15) in the cytosol. anteisopentadecanoyl-Diacylglycerol kinase (EC 2.7.1.107), encoded by WP_000002907.1 or A1WQ_RS22810. MetaNetX MNXR28714.
- 1,2-Diisoheptadecanoyl-sn-glycerol + ATP → ADP + H+ + 1,2-diisoheptadecanoyl-sn-glycerol 3-phosphate (15-methyl-hexadecanoyl, iso-C17) in the cytosol. isoheptadecanoyl-Diacylglycerol kinase (EC 2.7.1.107), encoded by A1WQ_RS22810 or WP_000002907.1. MetaNetX MNXR28710.
- 1,2-Diisohexadecanoyl-sn-glycerol + ATP → ADP + H+ + 1,2-diisohexadecanoyl-sn-glycerol 3-phosphate (14-methyl-pentadecanoyl, iso-C16) in the cytosol. isohexadecanoyl-Diacylglycerol kinase (EC 2.7.1.107), encoded by A1WQ_RS22810 or WP_000002907.1. MetaNetX MNXR28715.
- 1,2-Diisopentadecanoyl-sn-glycerol + ATP → ADP + H+ + 1,2-diisopentadecanoyl-sn-glycerol 3-phosphate (13-methyl-tetradecanoyl, iso-C15) in the cytosol. isopentadecanoyl-Diacylglycerol kinase (EC 2.7.1.107), encoded by A1WQ_RS22810 or WP_000002907.1. MetaNetX MNXR28713.
- 1,2-Diisotetradecanoyl-sn-glycerol + ATP → ADP + H+ + 1,2-diisotetradecanoyl-sn-glycerol 3-phosphate (12-methyl-tridecanoyl, iso-C14) in the cytosol. isotetradecanoyl-Diacylglycerol kinase (EC 2.7.1.107), encoded by A1WQ_RS22810 or WP_000002907.1. MetaNetX MNXR28712.
- 1-Acyl-sn-glycero-3-phosphoethanolamine (n-C12:0) + H2O → laurate + sn-Glycero-3-phosphoethanolamine + H+ in the cytosol. Lysophospholipase L1 (2-acylglycerophosphoethanolamine, n-C12:0) (EC 3.1.1.5), encoded by A1WQ_RS01060 or WP_000487640.1. MetaNetX MNXR94194.
- sn-Glycero-3-phosphoethanolamine + H2O → Ethanolamine + Glycerol 3-phosphate + H+ in the cytosol. Glycerophosphodiester phosphodiesterase (Glycerophosphoethanolamine) (EC 3.1.4.46), encoded by (WP_000779100.1 or A1WQ_RS02920 or WP_000073599.1) or A1WQ_RS09380. MetaNetX MNXR2803.
- 1-Acyl-sn-glycero-3-phosphoethanolamine (n-C14:0) + H2O → sn-Glycero-3-phosphoethanolamine + H+ + tetradecanoate (n-C14:0) in the cytosol. Lysophospholipase L1 (2-acylglycerophosphoethanolamine, n-C14:0) (EC 3.1.1.5), encoded by A1WQ_RS01060 or WP_000487640.1. MetaNetX MNXR3277.
- 1-Acyl-sn-glycero-3-phosphoethanolamine (n-C14:1) + H2O → sn-Glycero-3-phosphoethanolamine + H+ + tetradecenoate (n-C14:1) in the cytosol. Lysophospholipase L1 (2-acylglycerophosphoethanolamine, n-C14:1) (EC 3.1.1.5), encoded by A1WQ_RS01060 or WP_000487640.1. MetaNetX MNXR94195.
- 1-Acyl-sn-glycero-3-phosphoethanolamine (n-C16:0) + H2O → sn-Glycero-3-phosphoethanolamine + H+ + Hexadecanoate (n-C16:0) in the cytosol. Lysophospholipase L1 (2-acylglycerophosphoethanolamine, n-C16:0) (EC 3.1.1.5), encoded by WP_000487640.1 or A1WQ_RS01060. MetaNetX MNXR3279.
- 1-Acyl-sn-glycero-3-phosphoethanolamine (n-C16:1) + H2O → sn-Glycero-3-phosphoethanolamine + H+ + Hexadecenoate (n-C16:1) in the cytosol. Lysophospholipase L1 (2-acylglycerophosphoethanolamine, n-C16:1) (EC 3.1.1.5), encoded by WP_000487640.1 or A1WQ_RS01060. MetaNetX MNXR94196.
- 1-Acyl-sn-glycero-3-phosphoethanolamine (n-C18:0) + H2O → sn-Glycero-3-phosphoethanolamine + H+ + octadecanoate (n-C18:0) in the cytosol. Lysophospholipase L1 (2-acylglycerophosphoethanolamine, n-C18:0) (EC 3.1.1.5), encoded by WP_000487640.1 or A1WQ_RS01060. MetaNetX MNXR80382.
- 1-Acyl-sn-glycero-3-phosphoethanolamine (n-C18:1) + H2O → sn-Glycero-3-phosphoethanolamine + H+ + octadecenoate (n-C18:1) in the cytosol. Lysophospholipase L1 (2-acylglycerophosphoethanolamine, n-C18:1) (EC 3.1.1.5), encoded by A1WQ_RS01060 or WP_000487640.1. MetaNetX MNXR80383.
- 1-Acyl-sn-glycero-3-phosphoglycerol (n-C12:0) + H2O → laurate + Glycerophosphoglycerol + H+ in the cytosol. Lysophospholipase L1 (2-acylglycerophosphoglycerol, n-C12:0) (EC 3.1.1.5), encoded by WP_000487640.1 or A1WQ_RS01060. MetaNetX MNXR94197.
- Glycerophosphoglycerol + H2O → Glycerol 3-phosphate + Glycerol + H+ in the cytosol. Glycerophosphodiester phosphodiesterase (Glycerophosphoglycerol) (EC 3.1.4.46), encoded by (A1WQ_RS02920 or WP_000779100.1 or WP_000073599.1) or A1WQ_RS09380. MetaNetX MNXR69183.
- 1-Acyl-sn-glycero-3-phosphoglycerol (n-C14:0) + H2O → Glycerophosphoglycerol + H+ + tetradecanoate (n-C14:0) in the cytosol. Lysophospholipase L1 (2-acylglycerophosphoglycerol, n-C14:0) (EC 3.1.1.5), encoded by WP_000487640.1 or A1WQ_RS01060. MetaNetX MNXR94198.
- 1-Acyl-sn-glycero-3-phosphoglycerol (n-C14:1) + H2O → Glycerophosphoglycerol + H+ + tetradecenoate (n-C14:1) in the cytosol. Lysophospholipase L1 (2-acylglycerophosphoglycerol, n-C14:1) (EC 3.1.1.5), encoded by WP_000487640.1 or A1WQ_RS01060. MetaNetX MNXR94199.
- 1-Acyl-sn-glycero-3-phosphoglycerol (n-C16:0) + H2O → Glycerophosphoglycerol + H+ + Hexadecanoate (n-C16:0) in the cytosol. Lysophospholipase L1 (2-acylglycerophosphoglycerol, n-C16:0) (EC 3.1.1.5), encoded by A1WQ_RS01060 or WP_000487640.1. MetaNetX MNXR94200.
- 1-Acyl-sn-glycero-3-phosphoglycerol (n-C16:1) + H2O → Glycerophosphoglycerol + H+ + Hexadecenoate (n-C16:1) in the cytosol. Lysophospholipase L1 (2-acylglycerophosphoglycerol, n-C16:1) (EC 3.1.1.5), encoded by WP_000487640.1 or A1WQ_RS01060. MetaNetX MNXR94201.
- 1-Acyl-sn-glycero-3-phosphoglycerol (n-C18:0) + H2O → Glycerophosphoglycerol + H+ + octadecanoate (n-C18:0) in the cytosol. Lysophospholipase L1 (2-acylglycerophosphoglycerol, n-C18:0) (EC 3.1.1.5), encoded by A1WQ_RS01060 or WP_000487640.1. MetaNetX MNXR94202.
- 1-Acyl-sn-glycero-3-phosphoglycerol (n-C18:1) + H2O → Glycerophosphoglycerol + H+ + octadecenoate (n-C18:1) in the cytosol. Lysophospholipase L1 (2-acylglycerophosphoglycerol, n-C18:1) (EC 3.1.1.5), encoded by WP_000487640.1 or A1WQ_RS01060. MetaNetX MNXR69346.
- 2-dodecanoyl-sn-glycerol 3-phosphate + H2O → laurate + Glycerol 3-phosphate + 2 H+ in the cytosol. Lysophospholipase L2 (2-acylglycerophosphotidate, n-C12:0) (EC 3.1.1.5), encoded by WP_000487640.1 or A1WQ_RS01060. MetaNetX MNXR69347.
- 2-tetradecanoyl-sn-glycerol 3-phosphate + H2O → Glycerol 3-phosphate + 2 H+ + tetradecanoate (n-C14:0) in the cytosol. Lysophospholipase L2 (2-acylglycerophosphotidate, n-C14:0) (EC 3.1.1.5), encoded by WP_000487640.1 or A1WQ_RS01060. MetaNetX MNXR69348.
- 2-tetradec-7-enoyl-sn-glycerol 3-phosphate + H2O → Glycerol 3-phosphate + 2 H+ + tetradecenoate (n-C14:1) in the cytosol. Lysophospholipase L2 (2-acylglycerophosphotidate, n-C14:1) (EC 3.1.1.5), encoded by A1WQ_RS01060 or WP_000487640.1. MetaNetX MNXR69349.
- 2-hexadecanoyl-sn-glycerol 3-phosphate + H2O → Glycerol 3-phosphate + 2 H+ + Hexadecanoate (n-C16:0) in the cytosol. Lysophospholipase L2 (2-acylglycerophosphotidate, n-C16:0) (EC 3.1.1.5), encoded by A1WQ_RS01060 or WP_000487640.1. MetaNetX MNXR83224.
- 2-hexadec-9-enoyl-sn-glycerol 3-phosphate + H2O → Glycerol 3-phosphate + 2 H+ + Hexadecenoate (n-C16:1) in the cytosol. Lysophospholipase L2 (2-acylglycerophosphotidate, n-C16:1) (EC 3.1.1.5), encoded by WP_000487640.1 or A1WQ_RS01060. MetaNetX MNXR80385.
- 2-octadecanoyl-sn-glycerol 3-phosphate + H2O → Glycerol 3-phosphate + 2 H+ + octadecanoate (n-C18:0) in the cytosol. Lysophospholipase L2 (2-acylglycerophosphotidate, n-C18:0) (EC 3.1.1.5), encoded by WP_000487640.1 or A1WQ_RS01060. MetaNetX MNXR83225.
- 2-octadec-11-enoyl-sn-glycerol 3-phosphate + H2O → Glycerol 3-phosphate + 2 H+ + octadecenoate (n-C18:1) in the cytosol. Lysophospholipase L2 (2-acylglycerophosphotidate, n-C18:1) (EC 3.1.1.5), encoded by WP_000487640.1 or A1WQ_RS01060. MetaNetX MNXR69352.
- 2-Acyl-sn-glycero-3-phosphoethanolamine (n-C12:0) + H2O → laurate + sn-Glycero-3-phosphoethanolamine + H+ in the cytosol. Lysophospholipase L2 (2-acylglycerophosphoethanolamine, n-C12:0) (EC 3.1.1.5), encoded by WP_000487640.1 or A1WQ_RS01060. MetaNetX MNXR94217.
- 2-Acyl-sn-glycero-3-phosphoethanolamine (n-C14:0) + H2O → sn-Glycero-3-phosphoethanolamine + H+ + tetradecanoate (n-C14:0) in the cytosol. Lysophospholipase L2 (2-acylglycerophosphoethanolamine, n-C14:0) (EC 3.1.1.5), encoded by A1WQ_RS01060 or WP_000487640.1. MetaNetX MNXR3312.
- 2-Acyl-sn-glycero-3-phosphoethanolamine (n-C14:1) + H2O → sn-Glycero-3-phosphoethanolamine + H+ + tetradecenoate (n-C14:1) in the cytosol. Lysophospholipase L2 (2-acylglycerophosphoethanolamine, n-C14:1) (EC 3.1.1.5), encoded by WP_000487640.1 or A1WQ_RS01060. MetaNetX MNXR94218.
- 2-Acyl-sn-glycero-3-phosphoethanolamine (n-C16:0) + H2O → sn-Glycero-3-phosphoethanolamine + H+ + Hexadecanoate (n-C16:0) in the cytosol. Lysophospholipase L2 (2-acylglycerophosphoethanolamine, n-C16:0) (EC 3.1.1.5), encoded by A1WQ_RS01060 or WP_000487640.1. MetaNetX MNXR69370.
- 2-Acyl-sn-glycero-3-phosphoethanolamine (n-C16:1) + H2O → sn-Glycero-3-phosphoethanolamine + H+ + Hexadecenoate (n-C16:1) in the cytosol. Lysophospholipase L2 (2-acylglycerophosphoethanolamine, n-C16:1) (EC 3.1.1.5), encoded by WP_000487640.1 or A1WQ_RS01060. MetaNetX MNXR94219.
- 2-Acyl-sn-glycero-3-phosphoethanolamine (n-C18:0) + H2O → sn-Glycero-3-phosphoethanolamine + H+ + octadecanoate (n-C18:0) in the cytosol. Lysophospholipase L2 (2-acylglycerophosphoethanolamine, n-C18:0) (EC 3.1.1.5), encoded by WP_000487640.1 or A1WQ_RS01060. MetaNetX MNXR69371.
- 2-Acyl-sn-glycero-3-phosphoethanolamine (n-C18:1) + H2O → sn-Glycero-3-phosphoethanolamine + H+ + octadecenoate (n-C18:1) in the cytosol. Lysophospholipase L2 (2-acylglycerophosphoethanolamine, n-C18:1) (EC 3.1.1.5), encoded by WP_000487640.1 or A1WQ_RS01060. MetaNetX MNXR94220.
- 2-Acyl-sn-glycero-3-phosphoglycerol (n-C12:0) + H2O → laurate + Glycerophosphoglycerol + H+ in the cytosol. Lysophospholipase L2 (2-acylglycerophosphoglycerol, n-C12:0) (EC 3.1.1.5), encoded by A1WQ_RS01060 or WP_000487640.1. MetaNetX MNXR94221.
- 2-Acyl-sn-glycero-3-phosphoglycerol (n-C14:0) + H2O → Glycerophosphoglycerol + H+ + tetradecanoate (n-C14:0) in the cytosol. Lysophospholipase L2 (2-acylglycerophosphoglycerol, n-C14:0) (EC 3.1.1.5), encoded by WP_000487640.1 or A1WQ_RS01060. MetaNetX MNXR94222.
- 2-Acyl-sn-glycero-3-phosphoglycerol (n-C14:1) + H2O → Glycerophosphoglycerol + H+ + tetradecenoate (n-C14:1) in the cytosol. Lysophospholipase L2 (2-acylglycerophosphoglycerol, n-C14:1) (EC 3.1.1.5), encoded by A1WQ_RS01060 or WP_000487640.1. MetaNetX MNXR94223.
- 2-Acyl-sn-glycero-3-phosphoglycerol (n-C16:0) + H2O → Glycerophosphoglycerol + H+ + Hexadecanoate (n-C16:0) in the cytosol. Lysophospholipase L2 (2-acylglycerophosphoglycerol, n-C16:0) (EC 3.1.1.5), encoded by A1WQ_RS01060 or WP_000487640.1. MetaNetX MNXR94224.
- 2-Acyl-sn-glycero-3-phosphoglycerol (n-C16:1) + H2O → Glycerophosphoglycerol + H+ + Hexadecenoate (n-C16:1) in the cytosol. Lysophospholipase L2 (2-acylglycerophosphoglycerol, n-C16:1) (EC 3.1.1.5), encoded by WP_000487640.1 or A1WQ_RS01060. MetaNetX MNXR94225.
- 2-Acyl-sn-glycero-3-phosphoglycerol (n-C18:0) + H2O → Glycerophosphoglycerol + H+ + octadecanoate (n-C18:0) in the cytosol. Lysophospholipase L2 (2-acylglycerophosphoglycerol, n-C18:0) (EC 3.1.1.5), encoded by A1WQ_RS01060 or WP_000487640.1. MetaNetX MNXR94226.
- 2-Acyl-sn-glycero-3-phosphoglycerol (n-C18:1) + H2O → Glycerophosphoglycerol + H+ + octadecenoate (n-C18:1) in the cytosol. Lysophospholipase L2 (2-acylglycerophosphoglycerol, n-C18:1) (EC 3.1.1.5), encoded by WP_000487640.1 or A1WQ_RS01060. MetaNetX MNXR94227.
- H2O + Serine phosphoethanolamine ⇌ O-phosphonatoethanaminium(1-) + H+ + L-serine in the cytosol. Serine-phosphoethanolamine ethanolaminephosphohydrolase, encoded by A1WQ_RS00095 or A1WQ_RS04815.
- CTP + O-phosphonatoethanaminium(1-) + H+ → CDP-ethanolamine(1-) + Diphosphate in the cytosol. Phosphoethanolamine Cytidyltransferase (EC 2.7.7.14), encoded by A1WQ_RS17830. Rhea 24595; KEGG R02038; MetaNetX MNXR102498.
- 1-alkyl 2-acylglycerol + CDP-ethanolamine(1-) + H+ → 1-alkyl 2-acylglycerol 3-phosphoethanolamine + CMP + H2O in the cytosol. Alkyl Acylglycerol Phosphoethanolamine Transferase, encoded by A1WQ_RS20485 or WP_000964131.1.
- S-Adenosyl-L-methionine + O-phosphonatoethanaminium(1-) ⇌ N-methylethanolaminium phosphate(1-) + S-Adenosyl-L-homocysteine + H+ in the cytosol. S-Adenosyl-L-Methionine:Ethanolamine-Phosphate N-Methyltransferase (EC 2.1.1.103), encoded by WP_016245549.1. KEGG R02037; MetaNetX MNXR105345.
- N-methylethanolaminium phosphate(1-) + CTP + H+ ⇌ CDP-N-methylethanolamine + Diphosphate in the cytosol. CTP:N-methylethanolamine-phosphate cytidylyltransferase, encoded by WP_000246135.1 or A1WQ_RS06530.